A KEGG organism pathway
Organism: Musa acuminata (dessert banana) (Eukaryotes > Plants > Monocots > Banana family) (part 3 of 5)
Derived from the reference map by orthology, which does not show that the pathway is active here.

Reaction sequence 40 (genes listed for only part of it)
3. Nicotianamine <=> 3''-Deamino-3''-oxonicotianamine. Reaction R07277. No gene is listed for this step.
4. 3''-Deamino-3''-oxonicotianamine <=> 2'-Deoxymugineic acid. 2'-Deoxymugineic acid + NAD+ <=> 3''-Deamino-3''-oxonicotianamine + NADH + H+ (R07141, EC 1.1.1.285). Catalysed by 3''-deamino-3''-oxonicotianamine reductase: 103970788, 103977596, 103977597, 103990963, 103991487, 103994800, 103994802, 103995020, 103995030, 103998028, 103998029. Alternatively: 2'-Deoxymugineic acid + NADP+ <=> 3''-Deamino-3''-oxonicotianamine + NADPH + H+ (R07142, EC 1.1.1.285). Catalysed by 3''-deamino-3''-oxonicotianamine reductase: 103970788, 103977596, 103977597, 103990963, 103991487, 103994800, 103994802, 103995020, 103995030, 103998028, 103998029.
5. 2'-Deoxymugineic acid <=> Mugineic acid. Reaction R07185. No gene is listed for this step.
6. Mugineic acid <=> 3-Epihydroxymugineic acid. Reaction R07186. No gene is listed for this step.
7. From the product of step 4: 2'-Deoxymugineic acid <=> 3-Epihydroxy-2'-deoxymugineic acid. Reaction R07187. No gene is listed for this step.
8. 3-Epihydroxy-2'-deoxymugineic acid <=> 3-Epihydroxymugineic acid. Reaction R12826. No gene is listed for this step.

Reaction sequence 41
1. Chorismate <=> Prephenate. Reaction R01715 (103982164, 103983752, 103990567, 103997851), as in step 1 of reaction sequence 31.
2. Prephenate <=> Phenylpyruvate. Prephenate <=> Phenylpyruvate + H2O + CO2 (R01373, EC 4.2.1.51, 4.2.1.91). Catalysed by arogenate/prephenate dehydratase: 103970819, 103974533, 103976070, 103979489, 103979546, 103979572, 103982888, 103985977, 103987909, 103988038, 103993583, 103994693, 103995022, 103995645, 104000936.
3. Phenylpyruvate <=> L-Phenylalanine. L-Phenylalanine + 2-Oxoglutarate <=> Phenylpyruvate + L-Glutamate (R00694, EC 2.6.1.1, 2.6.1.5, 2.6.1.9). Catalysed by aspartate aminotransferase, chloroplastic: 103989864; tyrosine aminotransferase: 103977045, 103978985, 103999327; histidinol-phosphate aminotransferase: 103982821, 135610978; aspartate aminotransferase, cytoplasmic: 103980913, 103992797; aspartate aminotransferase, mitochondrial: 103987825, 135614858; bifunctional aspartate aminotransferase and glutamate/aspartate-prephenate aminotransferase: 103986371.

Reaction sequence 42
1. p-Coumaroyl-CoA <=> Isoliquiritigenin. p-Coumaroyl-CoA + 3 Malonyl-CoA + NADPH + H+ <=> Isoliquiritigenin + 4 CoA + 3 CO2 + NADP+ + H2O (R06568, EC 2.3.1.170). Catalysed by chalcone synthase: 103968786, 103968787, 103968788, 103968789, 103968790, 103972472, 103977235, 103986053, 103987271, 103987272, 103987346, 103987502, 103987972, 104000649, 104000773, 108952404.
2. Isoliquiritigenin <=> Liquiritigenin (R06556, EC 5.5.1.6). Catalysed by chalcone isomerase: 103972228, 103981836.

Further reactions
trans,trans-Farnesyl diphosphate <=> Presqualene diphosphate. 2 trans,trans-Farnesyl diphosphate <=> Diphosphate + Presqualene diphosphate (R00702, EC 2.5.1.21). Catalysed by farnesyl-diphosphate farnesyltransferase: 103975715, 103981888.
Presqualene diphosphate <=> Squalene. Presqualene diphosphate + NADPH + H+ <=> Diphosphate + Squalene + NADP+ (R02872, EC 2.5.1.21). Catalysed by farnesyl-diphosphate farnesyltransferase: 103975715, 103981888.
Squalene <=> (S)-2,3-Epoxysqualene. Squalene + Oxygen + [Reduced NADPH---hemoprotein reductase] <=> (S)-2,3-Epoxysqualene + [Oxidized NADPH---hemoprotein reductase] + H2O (R02874, EC 1.14.14.17). Catalysed by squalene monooxygenase: 103978791, 103993815, 103993817, 103994329, 103994331, 103999437.
Lanosterol <=> 4,4-Dimethyl-5alpha-cholesta-8,14,24-trien-3beta-ol. Lanosterol + 3 [Reduced NADPH---hemoprotein reductase] + 3 Oxygen <=> 4,4-Dimethyl-5alpha-cholesta-8,14,24-trien-3beta-ol + Formate + 3 [Oxidized NADPH---hemoprotein reductase] + 4 H2O (R05640, EC 1.14.14.154). Catalysed by sterol 14alpha-demethylase: 103974015, 103987267, 104000659.
4,4-Dimethyl-5alpha-cholesta-8,14,24-trien-3beta-ol <=> 14-Demethyllanosterol. 14-Demethyllanosterol + NADP+ <=> 4,4-Dimethyl-5alpha-cholesta-8,14,24-trien-3beta-ol + NADPH + H+ (R05639, EC 1.3.1.70). Catalysed by Delta14-sterol reductase: 103979067, 135608092.
Zymosterol <=> Fecosterol. S-Adenosyl-L-methionine + Zymosterol <=> S-Adenosyl-L-homocysteine + Fecosterol (R04427, EC 2.1.1.41). Catalysed by sterol 24-C-methyltransferase: 103979889, 103980161, 103981384, 103993068.
Isopentenyl phosphate <=> Isopentenyl diphosphate. ATP + Isopentenyl phosphate <=> ADP + Isopentenyl diphosphate (R10093, EC 2.7.4.26). Catalysed by isopentenyl phosphate kinase: 103975627, 135605845.
(+)-Pinoresinol <=> Lariciresinol. Lariciresinol + NADP+ <=> (+)-Pinoresinol + NADPH + H+ (R10225, EC 1.23.1.1). Catalysed by pinoresinol/lariciresinol reductase: 103981518.
Lariciresinol <=> Secoisolariciresinol. Secoisolariciresinol + NADP+ <=> Lariciresinol + NADPH + H+ (R10226, EC 1.23.1.2). Catalysed by pinoresinol/lariciresinol reductase: 103981518.
4-Hydroxybenzoate + all-trans-Polyprenyl diphosphate <=> 4-Hydroxy-3-polyprenylbenzoate. all-trans-Polyprenyl diphosphate + 4-Hydroxybenzoate <=> 4-Hydroxy-3-polyprenylbenzoate + Diphosphate (R05000, EC 2.5.1.39). Catalysed by 4-hydroxybenzoate polyprenyltransferase: 103985232, 135585654.
2-Methoxy-6-all-trans-polyprenyl-1,4-benzoquinol <=> 5-Methoxy-2-methyl-3-(all-trans-polyprenyl)benzene-1,4-diol. S-Adenosyl-L-methionine + 2-Methoxy-6-all-trans-polyprenyl-1,4-benzoquinol <=> S-Adenosyl-L-homocysteine + 5-Methoxy-2-methyl-3-(all-trans-polyprenyl)benzene-1,4-diol (R09737, EC 2.1.1.201). Catalysed by 2-methoxy-6-polyprenyl-1,4-benzoquinol methylase: 103992566, 135585048.
3,4-Dihydroxy-L-phenylalanine <=> 4,5-seco-Dopa. 3,4-Dihydroxy-L-phenylalanine + Oxygen <=> 4,5-seco-Dopa (R08836, EC 1.13.11.-). Catalysed by 4,5-DOPA dioxygenase extradiol: 103979145, 103980324, 103993524.
Indoleglycerol phosphate <=> Indole. Indoleglycerol phosphate <=> Indole + D-Glyceraldehyde 3-phosphate (R02340, EC 4.2.1.20). Catalysed by tryptophan synthase alpha chain: 103974153, 103995120, 103997571, 104000370; tryptophan synthase beta chain: 103980825; tryptophan synthase beta chain: 103972694, 135605439.
Canthaxanthin <=> Phoenicoxanthin. Canthaxanthin + 2 Reduced ferredoxin + H+ + Oxygen <=> Phoenicoxanthin + 2 Oxidized ferredoxin + H2O (R07568, EC 1.14.15.24). Catalysed by beta-carotene 3-hydroxylase: 103970270, 103972048, 103993184.
Phoenicoxanthin <=> Astaxanthin. Phoenicoxanthin + 2 Reduced ferredoxin + H+ + Oxygen <=> Astaxanthin + 2 Oxidized ferredoxin + H2O (R07572, EC 1.14.15.24). Catalysed by beta-carotene 3-hydroxylase: 103970270, 103972048, 103993184.
L-Arogenate <=> L-Phenylalanine. L-Arogenate <=> L-Phenylalanine + H2O + CO2 (R00691, EC 4.2.1.51, 4.2.1.91). Catalysed by arogenate/prephenate dehydratase: 103970819, 103974533, 103976070, 103979489, 103979546, 103979572, 103982888, 103985977, 103987909, 103988038, 103993583, 103994693, 103995022, 103995645, 104000936.
L-Glutamate + L-Cysteine => gamma-L-Glutamyl-L-cysteine. ATP + L-Glutamate + L-Cysteine <=> ADP + Orthophosphate + gamma-L-Glutamyl-L-cysteine (R00894, EC 6.3.2.2). Catalysed by glutamate---cysteine ligase: 103969020, 103986183.
beta-Sitosterol <=> Stigmasterol. beta-Sitosterol + NADPH + H+ + Oxygen <=> Stigmasterol + NADP+ + 2 H2O (R07489, EC 1.14.19.41). Catalysed by sterol 22-desaturase: 103995072, 103999677, 104000847.
24-Methylenecholesterol <=> 24-epi-Campesterol. 24-Methylenecholesterol + NADPH + H+ <=> 24-epi-Campesterol + NADP+ (R11096, EC 1.3.1.-). Catalysed by Delta24-sterol reductase: 103982623, 103983665, 103984843.
24-epi-Campesterol <=> Brassicasterol. 24-epi-Campesterol + NADPH + H+ + Oxygen <=> Brassicasterol + NADP+ + 2 H2O (R11097, EC 1.14.19.41). Catalysed by sterol 22-desaturase: 103995072, 103999677, 104000847.
Campest-4-en-3-one <=> 5alpha-Campestan-3-one. Campest-4-en-3-one + NADPH + H+ <=> 5alpha-Campestan-3-one + NADP+ (R07429, EC 1.3.1.22). Catalysed by steroid 5-alpha-reductase: 103981210.
Campestanol <=> 6-Deoxocathasterone. Campestanol + Oxygen + [Reduced NADPH---hemoprotein reductase] <=> 6-Deoxocathasterone + [Oxidized NADPH---hemoprotein reductase] + H2O (R07454, EC 1.14.14.178). Catalysed by steroid 22S-hydroxylase: 103974765, 103981133, 103996193, 103996195; steroid 22S-hydroxylase: 103981633, 103983905.
6-Deoxocathasterone <=> 6-Deoxoteasterone. 6-Deoxocathasterone + Oxygen <=> 6-Deoxoteasterone + H2O (R07448, EC 1.14.-.-). Catalysed by 3-epi-6-deoxocathasterone 23-monooxygenase: 103995745, 135618281; 3-epi-6-deoxocathasterone 23-monooxygenase: 103969391, 103975346, 103991264, 103999307, 135605997, 135616929, 135625395.
6-Deoxoteasterone <=> 3-Dehydro-6-deoxoteasterone. 6-Deoxoteasterone + [Reduced NADPH---hemoprotein reductase] + Oxygen <=> 3-Dehydro-6-deoxoteasterone + [Oxidized NADPH---hemoprotein reductase] + 2 H2O (R12965, EC 1.14.19.79). Catalysed by 3beta,22alpha-dihydroxysteroid 3-dehydrogenase: 103977709, 103994415.
6-Oxocampestanol <=> Cathasterone. 6-Oxocampestanol + Oxygen + NADPH <=> Cathasterone + NADP+ + H2O (R07430, EC 1.14.13.-). Catalysed by steroid 22S-hydroxylase: 103974765, 103981133, 103996193, 103996195.
Cathasterone <=> Teasterone. Cathasterone + Oxygen + Reduced acceptor <=> Teasterone + H2O + Acceptor (R07431, EC 1.14.-.-). Catalysed by 3-epi-6-deoxocathasterone 23-monooxygenase: 103995745, 135618281; 3-epi-6-deoxocathasterone 23-monooxygenase: 103969391, 103975346, 103991264, 103999307, 135605997, 135616929, 135625395.
Typhasterol <=> Castasterone. Typhasterol + NADPH + H+ + Oxygen <=> Castasterone + NADP+ + H2O (R07470, EC 1.14.-.-). Catalysed by typhasterol/6-deoxotyphasterol 2alpha-hydroxylase: 103985373, 103995087.
trans,trans-Farnesyl diphosphate <=> ditrans,polycis-Polyprenyl diphosphate. trans,trans-Farnesyl diphosphate + n Isopentenyl diphosphate <=> ditrans,polycis-Polyprenyl diphosphate + n Diphosphate (R05556, EC 2.5.1.87). Catalysed by ditrans,polycis-polyprenyl diphosphate synthase: 103973462, 103975893, 103982354, 103984370, 103990438.
trans,trans-Farnesyl diphosphate <=> beta-Caryophyllene. trans,trans-Farnesyl diphosphate <=> beta-Caryophyllene + Diphosphate (R08541, EC 4.2.3.57). Catalysed by alpha-humulene/beta-caryophyllene synthase: 103992270.
trans,trans-Farnesyl diphosphate <=> S-Farnesyl protein. trans,trans-Farnesyl diphosphate + Protein-cysteine <=> S-Farnesyl protein + Diphosphate (R09844, EC 2.5.1.58). Catalysed by protein farnesyltransferase subunit beta: 103978359, 103996150; protein farnesyltransferase/geranylgeranyltransferase type-1 subunit alpha: 103969298, 135605270.
S-Farnesyl protein <=> Protein C-terminal S-farnesyl-L-cysteine. S-Farnesyl protein + H2O <=> Protein C-terminal S-farnesyl-L-cysteine + Peptide (R09845, EC 3.4.24.84). Catalysed by STE24 endopeptidase: 103979496, 103984888; intramembrane prenyl-peptidase: 103988047, 104000743.
Protein C-terminal S-farnesyl-L-cysteine <=> Protein C-terminal S-farnesyl-L-cysteine methyl ester. S-Adenosyl-L-methionine + Protein C-terminal S-farnesyl-L-cysteine <=> S-Adenosyl-L-homocysteine + Protein C-terminal S-farnesyl-L-cysteine methyl ester (R04496, EC 2.1.1.100). Catalysed by protein-S-isoprenylcysteine O-methyltransferase: 103991185, 135623374.
Farnesylcysteine <=> 2-trans,6-trans-Farnesal. Farnesylcysteine + Oxygen + H2O <=> 2-trans,6-trans-Farnesal + L-Cysteine + Hydrogen peroxide (R09562, EC 1.8.3.5, 1.8.3.6). Catalysed by prenylcysteine oxidase / farnesylcysteine lyase: 103971814.
Protein C-terminal S-farnesyl-L-cysteine <=> Protein C-terminal S-farnesyl-L-cysteine methyl ester. Protein C-terminal S-farnesyl-L-cysteine + Methanol <=> Protein C-terminal S-farnesyl-L-cysteine methyl ester + H2O (R09846, EC 3.1.1.-). Catalysed by prenylcysteine alpha-carboxyl methylesterase: 103968464, 103977225.
Lanosterol <=> 4,4-Dimethyl-5alpha-cholesta-8,14,24-trien-3beta-ol. Lanosterol + 6 Reduced ferredoxin + 6 H+ + 3 Oxygen <=> 4,4-Dimethyl-5alpha-cholesta-8,14,24-trien-3beta-ol + Formate + 6 Oxidized ferredoxin + 4 H2O (R12323, EC 1.14.15.36). Catalysed by sterol 14alpha-demethylase: 103974015, 103987267, 104000659.
Zymosterol <=> 5alpha-Cholest-8-en-3beta-ol. Zymosterol + NADPH + H+ <=> 5alpha-Cholest-8-en-3beta-ol + NADP+ (R07498, EC 1.3.1.72). Catalysed by Delta24-sterol reductase: 103982623, 103983665, 103984843.
Acyl-carrier protein + Malonyl-CoA <=> Malonyl-[acyl-carrier protein]. Malonyl-CoA + Acyl-carrier protein <=> CoA + Malonyl-[acyl-carrier protein] (R01626, EC 2.3.1.39). Catalysed by [acyl-carrier-protein] S-malonyltransferase: 103996954, 135622512.
Acetyl-CoA + Oxaloacetate <=> Citrate. ATP + Citrate + CoA <=> ADP + Orthophosphate + Acetyl-CoA + Oxaloacetate (R00352, EC 2.3.3.8). Catalysed by ATP citrate (pro-S)-lyase: 103970434, 103972390, 103984457, 103993325, 103993707, 103996973, 135598523, 135598893, 135618783, 135619011, 135626958, 135627780.
Acetyl-CoA <=> Malonyl-CoA. ATP + Acetyl-CoA + HCO3- <=> ADP + Orthophosphate + Malonyl-CoA (R00742, EC 6.4.1.2). Catalysed by acetyl-CoA carboxylase, biotin carboxylase subunit: 103981025, 103996344, 135609769; acetyl-CoA carboxylase carboxyl transferase subunit alpha: 103981213; acetyl-CoA carboxylase biotin carboxyl carrier protein: 103979833, 103992921, 103994133; acetyl-CoA carboxylase / biotin carboxylase 1: 103968636, 135625051.
Acetaldehyde <=> Acetate. Acetaldehyde + NAD+ + H2O <=> Acetate + NADH + H+ (R00710, EC 1.2.1.3). Catalysed by aldehyde dehydrogenase (NAD+): 103971266, 103977465, 103983997, 103988073, 103993232, 103995877, 104000278; aldehyde dehydrogenase family 7 member A1: 103995197, 135619775.
Acetate <=> Acetyl-CoA. ATP + Acetate + CoA <=> AMP + Diphosphate + Acetyl-CoA (R00235, EC 6.2.1.1). Catalysed by acetyl-CoA synthetase: 103968492, 103987283, 103987588, 103987961, 104000631; acetate/butyrate---CoA ligase: 103977657, 103998089.
Propanoyl-CoA + Acetyl-CoA <=> 2-Methylacetoacetyl-CoA. Propanoyl-CoA + Acetyl-CoA <=> CoA + 2-Methylacetoacetyl-CoA (R00927, EC 2.3.1.16). Catalysed by acetyl-CoA acyltransferase 1: 103971688, 103973111, 103977299, 103985063, 103993138.
cis-beta-D-Glucosyl-2-hydroxycinnamate <=> cis-2-Hydroxycinnamate. cis-beta-D-Glucosyl-2-hydroxycinnamate + H2O <=> cis-2-Hydroxycinnamate + D-Glucose (R04998, EC 3.2.1.21). Catalysed by beta-glucosidase: 103992381, 103996373, 103997720; beta-glucosidase: 103979784, 103980861, 103980862, 103981460, 103984290, 103987864, 103994336, 103994337, 103997551, 103999048; beta-glucosidase: 103970559, 103974871, 103979607, 103979901, 103982461, 103994982.
trans-Cinnamate <=> Cinnamoyl-CoA. ATP + trans-Cinnamate + CoA <=> AMP + Diphosphate + Cinnamoyl-CoA (R02255, EC 6.2.1.12). Catalysed by 4-coumarate--CoA ligase: 103970530, 103971474, 103972208, 103973145, 103975240, 103980720, 103981280, 103985739, 103986414, 103986804, 103990241, 103990586, 103994510, 103995769, 103998718.
Cinnamoyl-CoA <=> p-Coumaroyl-CoA. Cinnamoyl-CoA + [Reduced NADPH---hemoprotein reductase] + Oxygen <=> p-Coumaroyl-CoA + [Oxidized NADPH---hemoprotein reductase] + H2O (R08815, EC 1.14.14.91). Catalysed by trans-cinnamate 4-monooxygenase: 103977324, 103987315, 103992160, 103996969, 103997903, 104000967.
p-Coumaroyl-CoA <=> p-Coumaroyl quinic acid. p-Coumaroyl-CoA + Quinate <=> CoA + p-Coumaroyl quinic acid (R07432, EC 2.3.1.133). Catalysed by shikimate O-hydroxycinnamoyltransferase: 103969086, 103976339, 103980297, 103980450, 103983932, 103987367, 103991972, 103991973, 103994363, 103994364, 103994366, 103994367, 103994369, 108953190, 108953330.
p-Coumaroyl quinic acid <=> Chlorogenate. p-Coumaroyl quinic acid + [Reduced NADPH---hemoprotein reductase] + Oxygen <=> Chlorogenate + [Oxidized NADPH---hemoprotein reductase] + H2O (R04342, EC 1.14.14.96). Catalysed by 5-O-(4-coumaroyl)-D-quinate 3'-monooxygenase: 103995155, 135619798.
Caffeoyl-CoA <=> Chlorogenate. Caffeoyl-CoA + Quinate <=> CoA + Chlorogenate (R01945, EC 2.3.1.133). Catalysed by shikimate O-hydroxycinnamoyltransferase: 103969086, 103976339, 103980297, 103980450, 103983932, 103987367, 103991972, 103991973, 103994363, 103994364, 103994366, 103994367, 103994369, 108953190, 108953330.
Caffeoyl-CoA <=> Eriodictyol chalcone. Caffeoyl-CoA + 3 Malonyl-CoA <=> Eriodictyol chalcone + 4 CoA + 3 CO2 (R07988, EC 2.3.1.74). Catalysed by chalcone synthase: 103968786, 103968787, 103968788, 103968789, 103968790, 103972472, 103977235, 103986053, 103987271, 103987272, 103987346, 103987502, 103987972, 104000649, 104000773, 108952404.
p-Coumaroyl-CoA <=> p-Coumaroyl-diketide-CoA. p-Coumaroyl-CoA + Malonyl-CoA <=> p-Coumaroyl-diketide-CoA + CoA + CO2 (R08805, EC 2.3.1.218). Catalysed by phenylpropanoylacetyl-CoA synthase: 103975557.
p-Coumaroyl-diketide-CoA <=> Demethoxycurcumin. p-Coumaroyl-diketide-CoA + Feruloyl-CoA + H2O <=> Demethoxycurcumin + 2 CoA + CO2 (R08808, EC 2.3.1.217). Catalysed by curcumin synthase: 103976634.
Very-long-chain acyl-CoA + Malonyl-CoA <=> Very-long-chain 3-oxoacyl-CoA. Very-long-chain acyl-CoA + Malonyl-CoA <=> Very-long-chain 3-oxoacyl-CoA + CO2 + CoA (R10825, EC 2.3.1.199). Catalysed by 3-ketoacyl-CoA synthase: 103968503, 103968550, 103969458, 103973066, 103975257, 103975983, 103976761, 103977142, 103977157, 103977317, 103977577, 103978364, 103980206, 103980971, 103982713, 103984048, 103984314, 103984568, 103987574, 103988867, 103988964, 103989220, 103990229, 103990292, 103992668, 103993891, 103995807, 103997133.
Malonyl-CoA <=> Dodecanoyl-[acyl-carrier protein]. Malonyl-CoA + Acetyl-CoA <=> Dodecanoyl-[acyl-carrier protein] (R11671). Catalysed by 3-oxoacyl-[acyl-carrier protein] reductase: 103978512, 103988860, 103988862, 103990353, 103990924, 103993857, 103995106, 103997193; enoyl-[acyl-carrier protein] reductase I: 103983280, 103993437; [acyl-carrier-protein] S-malonyltransferase: 103996954, 135622512.
4-Hydroxybenzoate + all-trans-Nonaprenyl diphosphate <=> 3-Nonaprenyl-4-hydroxybenzoate. all-trans-Nonaprenyl diphosphate + 4-Hydroxybenzoate <=> Diphosphate + 3-Nonaprenyl-4-hydroxybenzoate (R07273, EC 2.5.1.39). Catalysed by 4-hydroxybenzoate polyprenyltransferase: 103985232, 135585654.
(9Z,12Z,15Z)-Octadecatrienoic acid <=> 9(S)-HPOT. (9Z,12Z,15Z)-Octadecatrienoic acid + Oxygen <=> 9(S)-HPOT (R07864, EC 1.13.11.12). Catalysed by lipoxygenase: 103968512, 103973030, 103977612, 103977941, 103989321, 103995280, 103997721, 103998047.
9(S)-HPOT <=> 9,10-EOT. 9(S)-HPOT <=> 9,10-EOT + H2O (R07865, EC 4.2.1.92). Catalysed by hydroperoxide dehydratase: 103975640, 103978804, 103982191, 103984292, 103993834, 103993990.
9(S)-HPOT <=> 3,6-Nonadienal + 9-Oxononanoic acid. 9(S)-HPOT <=> 9-Oxononanoic acid + 3,6-Nonadienal (R07868). Catalysed by hydroperoxide lyase: 103987734, 135614785.
(9Z,12Z,15Z)-Octadecatrienoic acid <=> 2(R)-HPOT. (9Z,12Z,15Z)-Octadecatrienoic acid + Oxygen <=> 2(R)-HPOT (R12775, EC 1.13.11.92). Catalysed by fatty acid alpha-dioxygenase: 103973892, 103998463.
13(S)-HPOT <=> 3-Hexenal + 12-Oxo-9(Z)-dodecenoic acid. 13(S)-HPOT <=> 12-Oxo-9(Z)-dodecenoic acid + 3-Hexenal (R07870). Catalysed by hydroperoxide lyase: 103987734, 135614785.
3-Hexenal <=> 3-Hexenol. 3-Hexenal + NADH + H+ <=> 3-Hexenol + NAD+ (R10783, EC 1.1.1.1). Catalysed by alcohol dehydrogenase class-P: 103970651, 103976061, 103988144, 103995941, 103997450.
Mandelonitrile <=> Hydrogen cyanide. Mandelonitrile <=> Hydrogen cyanide + Benzaldehyde (R01767, EC 4.1.2.10). Catalysed by (R)-mandelonitrile lyase: 103977401, 135606714.
L-Cysteine + Hydrogen cyanide <=> 3-Cyano-L-alanine. L-Cysteine + Hydrogen cyanide <=> Hydrogen sulfide + 3-Cyano-L-alanine (R03524, EC 4.4.1.9). Catalysed by L-3-cyanoalanine synthase/ cysteine synthase: 103985756, 135612773.
3-Cyano-L-alanine <=> L-Aspartate. 3-Cyano-L-alanine + 2 H2O <=> L-Aspartate + Ammonia (R00486, EC 3.5.5.4). Catalysed by beta-cyano-L-alanine hydratase/nitrilase: 103994490.
L-Aspartate <=> Oxaloacetate. L-Aspartate + 2-Oxoglutarate <=> Oxaloacetate + L-Glutamate (R00355, EC 2.6.1.1). Catalysed by aspartate aminotransferase, chloroplastic: 103989864; aspartate aminotransferase, cytoplasmic: 103980913, 103992797; aspartate aminotransferase, mitochondrial: 103987825, 135614858.
Oxaloacetate <=> Phosphoenolpyruvate. ATP + Oxaloacetate <=> ADP + Phosphoenolpyruvate + CO2 (R00341, EC 4.1.1.49). Catalysed by phosphoenolpyruvate carboxykinase (ATP): 103983025, 103983140, 103994961, 135619240.
Pyruvate <=> Phosphoenolpyruvate. ATP + Pyruvate <=> ADP + Phosphoenolpyruvate (R00200, EC 2.7.1.40). Catalysed by pyruvate kinase: 103971224, 103971433, 103972732, 103973206, 103975283, 103976509, 103978680, 103982456, 103982488, 103983054, 103983115, 103986225, 103987726, 103991348, 103992752, 103992982, 103994480, 103994589, 103996868, 103997454, 103998788, 104000033, 104001044.
Pyruvate <=> Acetyl-CoA. Pyruvate + CoA + NAD+ <=> Acetyl-CoA + CO2 + NADH + H+ (R00209, EC 1.2.1.104). Catalysed by pyruvate dehydrogenase E1 component subunit alpha: 103969563, 103972144, 103985810, 103990542, 103994554, 135598630, 135625520; pyruvate dehydrogenase E1 component subunit beta: 103983525, 103986026; dihydrolipoyl dehydrogenase: 103969606, 103971435, 103978010, 103995590, 135598635, 135607318, 135626359; pyruvate dehydrogenase E2 component (dihydrolipoyllysine-residue acetyltransferase): 103974108, 103977571, 103978617, 103997442, 104000425, 135607065, 135624547.
Caffeate <=> Caffeoyl-CoA. ATP + Caffeate + CoA <=> AMP + Diphosphate + Caffeoyl-CoA (R01943, EC 6.2.1.12). Catalysed by 4-coumarate--CoA ligase: 103970530, 103971474, 103972208, 103973145, 103975240, 103980720, 103981280, 103985739, 103986414, 103986804, 103990241, 103990586, 103994510, 103995769, 103998718.
Caffeate <=> Ferulate. S-Adenosyl-L-methionine + Caffeate <=> S-Adenosyl-L-homocysteine + Ferulate (R03366, EC 2.1.1.68). Catalysed by caffeic acid 3-O-methyltransferase / acetylserotonin O-methyltransferase / flavone 3'-O-methyltransferase: 103971944, 103973932, 103974740, 103974741, 103975177, 103978658, 103980348, 103982815, 103998763.
Ferulate <=> Feruloyl-CoA. ATP + Ferulate + CoA <=> AMP + Diphosphate + Feruloyl-CoA (R02194, EC 6.2.1.12). Catalysed by 4-coumarate--CoA ligase: 103970530, 103971474, 103972208, 103973145, 103975240, 103980720, 103981280, 103985739, 103986414, 103986804, 103990241, 103990586, 103994510, 103995769, 103998718.
5-Hydroxyferuloyl-CoA <=> 5-Hydroxyconiferaldehyde. 5-Hydroxyferuloyl-CoA + NADPH + H+ <=> 5-Hydroxyconiferaldehyde + CoA + NADP+ (R06569, EC 1.2.1.44). Catalysed by cinnamoyl-CoA reductase: 103970696, 103970996, 103983923.
5-Hydroxyconiferaldehyde <=> 5-Hydroxyconiferyl alcohol. 5-Hydroxyconiferaldehyde + NADPH + H+ <=> 5-Hydroxyconiferyl alcohol + NADP+ (R06570, EC 1.1.1.195). Catalysed by cinnamyl-alcohol dehydrogenase: 103979304, 103980742, 103981314, 103982655, CAD5.
5-Hydroxyconiferyl alcohol <=> Sinapyl alcohol. 5-Hydroxyconiferyl alcohol + S-Adenosyl-L-methionine <=> Sinapyl alcohol + S-Adenosyl-L-homocysteine (R06577, EC 2.1.1.68). Catalysed by caffeic acid 3-O-methyltransferase / acetylserotonin O-methyltransferase / flavone 3'-O-methyltransferase: 103971944, 103973932, 103974740, 103974741, 103975177, 103978658, 103980348, 103982815, 103998763.
Sinapyl alcohol <=> Syringyl lignin (R03919, EC 1.11.1.7). Catalysed by peroxidase: 103968380, 103969242, 103969414, 103969415, 103969416, 103970153, 103970253, 103970422, 103970582, 103970589, 103970847, 103971032, 103972200, 103972232, 103972416, 103973004, 103973017, 103973092, 103973438, 103974263, 103974374, 103974655, 103974789, 103975461, 103975462, 103976543, 103976600, 103976601, 103976746, 103976913, 103977008, 103977010, 103977073, 103977476, 103977825, 103978205, 103978478, 103978599, 103978609, 103979257, 103980512, 103980668, 103980763, 103981341, 103981542, 103981772, 103982537, 103982859, 103985043, 103985045, 103985683, 103986030, 103986064, 103986575, 103987043, 103987320, 103987549, 103987820, 103987821, 103987822, 103988131, 103988351, 103988707, 103988742, 103988743, 103989491, 103990519, 103990520, 103990626, 103990806, 103990991, 103991241, 103991242, 103991820, 103992527, 103992529, 103992657, 103993172, 103993173, 103993311, 103994231, 103995715, 103996217, 103996509, 103996965, 103997539, 103997680, 103997791, 103997944, 103998326, 103998799, 103999373, 103999441, 103999450, 103999483, 103999538, 103999627, 103999747, 103999763, 103999814, 104000131, 104000712, 104000856; peroxiredoxin 6: 103971996, 103973703.
5-Hydroxyferuloyl-CoA <=> Sinapoyl-CoA. 5-Hydroxyferuloyl-CoA + S-Adenosyl-L-methionine <=> Sinapoyl-CoA + S-Adenosyl-L-homocysteine (R06578, EC 2.1.1.104). Catalysed by caffeoyl-CoA O-methyltransferase: 103973589, 103973590, 103977467, 103989957, 103994668, 103995203, 103998913.
Feruloyl-CoA <=> Feruloyl-diketide-CoA. Feruloyl-CoA + Malonyl-CoA <=> Feruloyl-diketide-CoA + CoA + CO2 (R08806, EC 2.3.1.218). Catalysed by phenylpropanoylacetyl-CoA synthase: 103975557.
Feruloyl-diketide-CoA <=> Curcumin. Feruloyl-diketide-CoA + Feruloyl-CoA + H2O <=> Curcumin + 2 CoA + CO2 (R08810, EC 2.3.1.217). Catalysed by curcumin synthase: 103976634.
Scopoletin <=> Scopolin. UDP-glucose + Scopoletin <=> UDP + Scopolin (R03594, EC 2.4.1.128). Catalysed by scopoletin glucosyltransferase: 103969829, 103973889, 103978386, 103989223, 103992831.
Ferulate <=> 5-Hydroxyferulic acid. Ferulate + NADPH + H+ + Oxygen <=> 5-Hydroxyferulic acid + NADP+ + H2O (R07440, EC 1.14.13.-). Catalysed by ferulate-5-hydroxylase: 103972072, 135626756.
5-Hydroxyferulic acid <=> Sinapate. S-Adenosyl-L-methionine + 5-Hydroxyferulic acid <=> S-Adenosyl-L-homocysteine + Sinapate (R02379, EC 2.1.1.68). Catalysed by caffeic acid 3-O-methyltransferase / acetylserotonin O-methyltransferase / flavone 3'-O-methyltransferase: 103971944, 103973932, 103974740, 103974741, 103975177, 103978658, 103980348, 103982815, 103998763.
Sinapate <=> Sinapoyl-CoA. ATP + Sinapate + CoA <=> AMP + Diphosphate + Sinapoyl-CoA (R02221, EC 6.2.1.12). Catalysed by 4-coumarate--CoA ligase: 103970530, 103971474, 103972208, 103973145, 103975240, 103980720, 103981280, 103985739, 103986414, 103986804, 103990241, 103990586, 103994510, 103995769, 103998718.
5-Hydroxyferulic acid <=> 5-Hydroxyferuloyl-CoA. 5-Hydroxyferulic acid + CoA + ATP <=> 5-Hydroxyferuloyl-CoA + AMP + Diphosphate (R06583, EC 6.2.1.12). Catalysed by 4-coumarate--CoA ligase: 103970530, 103971474, 103972208, 103973145, 103975240, 103980720, 103981280, 103985739, 103986414, 103986804, 103990241, 103990586, 103994510, 103995769, 103998718.
L-Tyrosine <=> 3,4-Dihydroxy-L-phenylalanine. Oxygen + 2 L-Tyrosine <=> 2 3,4-Dihydroxy-L-phenylalanine (R00031, EC 1.10.3.1). Catalysed by polyphenol oxidase: 103968782, 103974846, 103974847, 103975144, 103975145, 103989846, 103990742, 103991111, 103995522.
3,4-Dihydroxy-L-phenylalanine <=> Dopamine. 3,4-Dihydroxy-L-phenylalanine <=> Dopamine + CO2 (R02080, EC 4.1.1.28). Catalysed by aromatic-L-amino-acid/L-tryptophan decarboxylase: 103971698, 103990339, 103999582.
Dopamine <=> 3,4-Dihydroxyphenylacetaldehyde. Dopamine + H2O + Oxygen <=> 3,4-Dihydroxyphenylacetaldehyde + Ammonia + Hydrogen peroxide (R04300, EC 1.4.3.21). Catalysed by primary-amine oxidase: 103968460, 103987137, 103987620, 103993259, 103993955, 103994655, 103995027, 103997609.
L-Tyrosine <=> 3-(4-Hydroxyphenyl)pyruvate. L-Tyrosine + 2-Oxoglutarate <=> 3-(4-Hydroxyphenyl)pyruvate + L-Glutamate (R00734, EC 2.6.1.1, 2.6.1.5, 2.6.1.9). Catalysed by aspartate aminotransferase, chloroplastic: 103989864; tyrosine aminotransferase: 103977045, 103978985, 103999327; histidinol-phosphate aminotransferase: 103982821, 135610978; aspartate aminotransferase, cytoplasmic: 103980913, 103992797; aspartate aminotransferase, mitochondrial: 103987825, 135614858; bifunctional aspartate aminotransferase and glutamate/aspartate-prephenate aminotransferase: 103986371.
L-Tyrosine <=> Tyramine. L-Tyrosine <=> Tyramine + CO2 (R00736, EC 4.1.1.28). Catalysed by aromatic-L-amino-acid/L-tryptophan decarboxylase: 103971698, 103990339, 103999582.
Caffeic aldehyde <=> Caffeoyl-CoA. Caffeic aldehyde + CoA + NADP+ <=> Caffeoyl-CoA + NADPH + H+ (R01941, EC 1.2.1.44). Catalysed by cinnamoyl-CoA reductase: 103970696, 103970996, 103983923.
Caffeic aldehyde <=> Caffeyl alcohol. Caffeic aldehyde + NADPH + H+ <=> Caffeyl alcohol + NADP+ (R06571, EC 1.1.1.195). Catalysed by cinnamyl-alcohol dehydrogenase: 103979304, 103980742, 103981314, 103982655, CAD5.
Caffeyl alcohol <=> Coniferyl alcohol. Caffeyl alcohol + S-Adenosyl-L-methionine <=> Coniferyl alcohol + S-Adenosyl-L-homocysteine (R06575, EC 2.1.1.68). Catalysed by caffeic acid 3-O-methyltransferase / acetylserotonin O-methyltransferase / flavone 3'-O-methyltransferase: 103971944, 103973932, 103974740, 103974741, 103975177, 103978658, 103980348, 103982815, 103998763.
Coniferyl alcohol <=> Guaiacyl lignin (R02596, EC 1.11.1.7). Catalysed by peroxidase: 103968380, 103969242, 103969414, 103969415, 103969416, 103970153, 103970253, 103970422, 103970582, 103970589, 103970847, 103971032, 103972200, 103972232, 103972416, 103973004, 103973017, 103973092, 103973438, 103974263, 103974374, 103974655, 103974789, 103975461, 103975462, 103976543, 103976600, 103976601, 103976746, 103976913, 103977008, 103977010, 103977073, 103977476, 103977825, 103978205, 103978478, 103978599, 103978609, 103979257, 103980512, 103980668, 103980763, 103981341, 103981542, 103981772, 103982537, 103982859, 103985043, 103985045, 103985683, 103986030, 103986064, 103986575, 103987043, 103987320, 103987549, 103987820, 103987821, 103987822, 103988131, 103988351, 103988707, 103988742, 103988743, 103989491, 103990519, 103990520, 103990626, 103990806, 103990991, 103991241, 103991242, 103991820, 103992527, 103992529, 103992657, 103993172, 103993173, 103993311, 103994231, 103995715, 103996217, 103996509, 103996965, 103997539, 103997680, 103997791, 103997944, 103998326, 103998799, 103999373, 103999441, 103999450, 103999483, 103999538, 103999627, 103999747, 103999763, 103999814, 104000131, 104000712, 104000856; peroxiredoxin 6: 103971996, 103973703.
Coniferyl alcohol <=> 5-Hydroxyconiferyl alcohol. Coniferyl alcohol + NADPH + H+ + Oxygen <=> 5-Hydroxyconiferyl alcohol + NADP+ + H2O (R06573, EC 1.14.13.-). Catalysed by ferulate-5-hydroxylase: 103972072, 135626756.
Caffeic aldehyde <=> Coniferyl aldehyde. Caffeic aldehyde + S-Adenosyl-L-methionine <=> Coniferyl aldehyde + S-Adenosyl-L-homocysteine (R06574, EC 2.1.1.68). Catalysed by caffeic acid 3-O-methyltransferase / acetylserotonin O-methyltransferase / flavone 3'-O-methyltransferase: 103971944, 103973932, 103974740, 103974741, 103975177, 103978658, 103980348, 103982815, 103998763.
Coniferyl aldehyde <=> Ferulate. Coniferyl aldehyde + H2O + NAD+ <=> Ferulate + NADH + H+ (R05700, EC 1.2.1.68). Catalysed by coniferyl-aldehyde dehydrogenase: 103978737, 103986020, 103986978.
Coniferyl aldehyde <=> Ferulate. Coniferyl aldehyde + H2O + NADP+ <=> Ferulate + NADPH + H+ (R05701, EC 1.2.1.68). Catalysed by coniferyl-aldehyde dehydrogenase: 103978737, 103986020, 103986978.
4-Coumaryl alcohol <=> p-Hydroxyphenyl lignin (R04007, EC 1.11.1.7). Catalysed by peroxidase: 103968380, 103969242, 103969414, 103969415, 103969416, 103970153, 103970253, 103970422, 103970582, 103970589, 103970847, 103971032, 103972200, 103972232, 103972416, 103973004, 103973017, 103973092, 103973438, 103974263, 103974374, 103974655, 103974789, 103975461, 103975462, 103976543, 103976600, 103976601, 103976746, 103976913, 103977008, 103977010, 103977073, 103977476, 103977825, 103978205, 103978478, 103978599, 103978609, 103979257, 103980512, 103980668, 103980763, 103981341, 103981542, 103981772, 103982537, 103982859, 103985043, 103985045, 103985683, 103986030, 103986064, 103986575, 103987043, 103987320, 103987549, 103987820, 103987821, 103987822, 103988131, 103988351, 103988707, 103988742, 103988743, 103989491, 103990519, 103990520, 103990626, 103990806, 103990991, 103991241, 103991242, 103991820, 103992527, 103992529, 103992657, 103993172, 103993173, 103993311, 103994231, 103995715, 103996217, 103996509, 103996965, 103997539, 103997680, 103997791, 103997944, 103998326, 103998799, 103999373, 103999441, 103999450, 103999483, 103999538, 103999627, 103999747, 103999763, 103999814, 104000131, 104000712, 104000856; peroxiredoxin 6: 103971996, 103973703.
5-O-Caffeoylshikimic acid <=> Caffeate. 5-O-Caffeoylshikimic acid + H2O <=> Caffeate + Shikimate (R10701, EC 3.1.1.-). Catalysed by caffeoylshikimate esterase: 103974260, 103979905, 103986016, 103990291, 103994009, 103995887.
Sinapoyl aldehyde <=> Sinapoyl-CoA. Sinapoyl aldehyde + CoA + NADP+ <=> Sinapoyl-CoA + NADPH + H+ (R02220, EC 1.2.1.44). Catalysed by cinnamoyl-CoA reductase: 103970696, 103970996, 103983923.
Sinapoyl aldehyde <=> Sinapate. Sinapoyl aldehyde + NAD+ + H2O <=> Sinapate + NADH + H+ (R07441, EC 1.2.1.68). Catalysed by coniferyl-aldehyde dehydrogenase: 103978737, 103986020, 103986978.
Sinapoyl aldehyde <=> Sinapate. Sinapoyl aldehyde + NADP+ + H2O <=> Sinapate + NADPH + H+ (R07442, EC 1.2.1.68). Catalysed by coniferyl-aldehyde dehydrogenase: 103978737, 103986020, 103986978.
Geranylgeranyl diphosphate <=> Phytyl diphosphate. Geranylgeranyl diphosphate + 3 H+ + 3 NADPH <=> Phytyl diphosphate + 3 NADP+ (R02063, EC 1.3.1.83). Catalysed by geranylgeranyl diphosphate/geranylgeranyl-bacteriochlorophyllide a reductase: 103989643, 103996389.
Geranylgeranyl diphosphate <=> all-trans-Nonaprenyl diphosphate. Geranylgeranyl diphosphate + 5 Isopentenyl diphosphate <=> all-trans-Nonaprenyl diphosphate + 5 Diphosphate (R09251, EC 2.5.1.85). Catalysed by all-trans-nonaprenyl-diphosphate synthase: 103989203, 135615486.
ent-7alpha-Hydroxykaur-16-en-19-oic acid <=> 6beta,7beta-Dihydroxykaurenoic acid. ent-7alpha-Hydroxykaur-16-en-19-oic acid + [Reduced NADPH---hemoprotein reductase] + Oxygen <=> 6beta,7beta-Dihydroxykaurenoic acid + [Oxidized NADPH---hemoprotein reductase] + H2O (R06296, EC 1.14.14.107). Catalysed by ent-kaurenoic acid monooxygenase: 103978651, 108951141.
all-trans-Neurosporene <=> beta-Zeacarotene (R04801, EC 5.5.1.19). Catalysed by lycopene beta-cyclase: 103998368, 135623380.
Dimethylallyl diphosphate <=> tRNA containing 6-isopentenyladenosine. Dimethylallyl diphosphate + tRNA adenine <=> Diphosphate + tRNA containing 6-isopentenyladenosine (R01122, EC 2.5.1.75). Catalysed by tRNA dimethylallyltransferase: 103971223, 103979877.
cis-Zeatin <=> O-beta-D-Glucopyranosyl-cis-zeatin. UDP-glucose + cis-Zeatin <=> UDP + O-beta-D-Glucopyranosyl-cis-zeatin (R07260, EC 2.4.1.215). Catalysed by cis-zeatin O-glucosyltransferase: 103976612, 103976833, 103984798, 103985051.
Dimethylallyl diphosphate <=> N6-(delta2-Isopentenyl)-adenosine 5'-monophosphate. Dimethylallyl diphosphate + AMP <=> Diphosphate + N6-(delta2-Isopentenyl)-adenosine 5'-monophosphate (R04038, EC 2.5.1.27). Catalysed by adenylate dimethylallyltransferase (cytokinin synthase): 103972864, 103974113, 103978079, 103980077, 103981583, 103981710, 103984400, 103989539, 103994851, 103998939.
N6-(delta2-Isopentenyl)-adenosine 5'-monophosphate <=> trans-Zeatin riboside monophosphate. N6-(delta2-Isopentenyl)-adenosine 5'-monophosphate + [Reduced NADPH---hemoprotein reductase] + Oxygen <=> trans-Zeatin riboside monophosphate + [Oxidized NADPH---hemoprotein reductase] + H2O (R08055). Catalysed by cytokinin trans-hydroxylase: 103977576, 103992189.
Dihydrozeatin <=> Dihydrozeatin-O-glucoside. Dihydrozeatin + UDP-glucose <=> Dihydrozeatin-O-glucoside + UDP (R08076, EC 2.4.1.-). Catalysed by UDP-glucosyltransferase 73C: 103968812, 103974358, 103983499, 103983501, 103992386.

This pathway is Biosynthesis of secondary metabolites - Musa acuminata (dessert banana).
KEGG pathway mus01110
